Riboflavin metabolism in Arabidopsis thaliana
Subsystem of Model Exported from COBRA Toolbox (emilpaulitz/PCM), a genome-scale metabolic model of Arabidopsis thaliana. It holds 13 reactions and 13 genes.

1. GTP 7,8-8,9-dihydrolase (diphosphate-forming), EC 3.5.4.25
   4 H2O, water + Guanosine triphosphate <-> 2 Orthophosphate + Formate + H+, proton + 2,5-Diamino-6-(5-phospho-D-ribosylamino)pyrimidin-4(3H)-one  (chloroplast)
   Genes: LOC121970686 or LOC121975769 or LOC122000853 or LOC122005144 or LOC122012766 or LOC122015476 or lcl_NC_055992.1_prot_XP_042377480.1_2949 or lcl_NC_055993.1_prot_XP_042383544.1_2754
   Rhea 23704, 23705; KEGG R00425; MetaNetX MNXR198475

2. 5-amino-6-(5-phospho-D-ribitylamino)uracil phosphohydrolase, EC 3.1.3.104
   H2O, water + 5-Amino-6-(5'-phospho-D-ribitylamino)uracil <-> Orthophosphate + 2 H+, proton + 5-Amino-6-(1-D-ribitylamino)uracil  (chloroplast)
   Rhea 25197, 25198; KEGG R07280; MetaNetX MNXR198898

3. D-ribulose 5-phosphate formate-lyase (L-3,4-dihydroxybutan-2-one 4-phosphate-forming), EC 4.1.99.12
   H+, proton + Ribulose 5-phosphate -> Formate + L-3,4-Dihydroxybutan-2-one 4-phosphate  (chloroplast)
   Genes: LOC121970686 or LOC121975769 or LOC122012766 or LOC122015476 or lcl_NC_055992.1_prot_XP_042377480.1_2949 or lcl_NC_055993.1_prot_XP_042383544.1_2754
   KEGG R07281; MetaNetX MNXR190886

4. lumazine synthase; 2.5.1.78
   5-Amino-6-(1-D-ribitylamino)uracil + L-3,4-Dihydroxybutan-2-one 4-phosphate <-> 2 H2O, water + Orthophosphate + 2 H+, proton + 6,7-Dimethyl-8-(D-ribityl)lumazine  (chloroplast)
   Genes: LOC122041239 or LOC122045737
   KEGG R04457; MetaNetX MNXR192629

5. diaminohydroxyphosphoribosylaminopyrimidine deaminase; 3.5.4.26
   H2O, water + H+, proton + 2,5-Diamino-6-(5-phospho-D-ribosylamino)pyrimidin-4(3H)-one -> Ammonia + 5-Amino-6-(5'-phosphoribosylamino)uracil  (chloroplast)
   Rhea 21868, 21869; KEGG R03459; MetaNetX MNXR198551

6. aminodioxyphosphoribosylaminopyrimidine reductase; 1.1.1.193
   NADPH + H+, proton + 5-Amino-6-(5'-phosphoribosylamino)uracil -> NADP+ + 5-Amino-6-(5'-phospho-D-ribitylamino)uracil  (chloroplast)
   Rhea 17845, 17846; KEGG R03458; MetaNetX MNXR198874

7. FMN phosphatase; 3.1.3.102
   H2O, water + FMN; Riboflavin-5-phosphate -> Orthophosphate + 2 H+, proton + Riboflavin  (chloroplast)
   Genes: LOC121971982
   KEGG R00548; MetaNetX MNXR198812

8. riboflavin kinase; 2.7.1.26
   Adenosine 5-triphosphate + H+, proton + Riboflavin -> Adenosine 5-diphosphate + FMN; Riboflavin-5-phosphate  (chloroplast)
   KEGG R00549; MetaNetX MNXR198808

9. FAD synthase; 2.7.7.2
   Adenosine 5-triphosphate + H+, proton + FMN; Riboflavin-5-phosphate -> Diphosphate, Pyrophosphate + FAD; Flavin adenine dinucleotide  (chloroplast)
   KEGG R00161; MetaNetX MNXR198814

10. FAD nucleotidohydrolase; 3.6.1.18
   H2O, water + FAD; Flavin adenine dinucleotide -> Adenosine 5-monophosphate + 2 H+, proton + FMN; Riboflavin-5-phosphate  (chloroplast)
   Genes: LOC121971374 or LOC121976292
   KEGG R00160; MetaNetX MNXR198816

11. FADH2:NADP+ oxidoreductase, EC 1.5.1.30, 1.5.1.45
   NADPH + H+, proton + FAD; Flavin adenine dinucleotide <-> NADP+ + FADH2  (chloroplast)
   Genes: unknown gene
   Rhea 30151, 30152; KEGG R09520; MetaNetX MNXR192652
   Note: Added for modeling purpose. Some way of activating FAD must be present

12. riboflavin transporter
   Riboflavin [chloroplast] -> Riboflavin [cytosol]
   Note: Riboflavin produced in chloroplasts and metabolized in plastid, cytosol, mitochondrion according to Sandoval et al 2008 ( 10.1074/jbc.M803416200 )

13. riboflavin synthase; 2.5.1.9
   2 6,7-Dimethyl-8-(D-ribityl)lumazine -> 5-Amino-6-(1-D-ribitylamino)uracil + Riboflavin  (chloroplast)
   Rhea 20772, 20773; KEGG R00066; MetaNetX MNXR198700